Pseudomonas_aeruginosa_T63266_SEED_model (liaochen1988/Source_code_for_Pseudomonas_Metabolomics_Paper): Retinol metabolism
Organism: Pseudomonas aeruginosa
7 reactions and 9 genes.
The model file names no subsystems; reactions are grouped by the subsystem or pathway that their identifiers have in BiGG, VMH, KEGG or MetaCyc, so a group may be only a fragment of its pathway.

reaction | equation | compartment | EC | gene rule | PMID
rxn01701_c0: Palmitoyl-CoA:retinol O-acyltransferase | Palmitoyl-CoA + Retinol ⇌ CoA + Retinol palmitate | cytosol_0 | 2.3.1.76 | fig|287.6635.peg.4625 | -
rxn00025_c0: beta-Carotene:oxygen 15,15'-oxidoreductase (bond-cleaving) | O2 + beta-Carotene ⇌ 2 Retinal | cytosol_0 | 1.13.11.63, 1.14.99.36 | fig|287.6635.peg.4710 | -
rxn01530_c0: Retinol:NAD+ oxidoreductase | NAD + Retinol ⇌ NADH + H+ + Retinal | cytosol_0 | 1.1.1.1, 1.1.1.105 | fig|287.6635.peg.2916 or fig|287.6635.peg.3117 or fig|287.6635.peg.4125 or fig|287.6635.peg.5976 or fig|287.6635.peg.3249 or fig|287.6635.peg.5727 | -
rxn01529_c0: retinal:NAD+ oxidoreductase | H2O + NAD + Retinal ⇌ NADH + 2 H+ + Tretin M | cytosol_0 | 1.2.1.36 | fig|287.6635.peg.912 | -
rxn06160_c0: Acyl-CoA:retinol O-acyltransferase | Retinol + Acyl-CoA ⇌ CoA + H+ + Retinyl ester | cytosol_0 | 2.3.1.76 | fig|287.6635.peg.4625 | -
rxn11892_c0: Palmitoyl-CoA:retinol O-acyltransferase | Palmitoyl-CoA + 11-cis-Retinol ⇌ CoA + 11-cis-Retinyl palmitate | cytosol_0 | 2.3.1.76 | fig|287.6635.peg.4625 | -
rxn11896_c0: retinal:NAD+ oxidoreductase | H2O + NAD + 9-cis-Retinal ⇌ NADH + 2 H+ + 9-cis-Retinoic acid | cytosol_0 | 1.2.1.36 | fig|287.6635.peg.912 | -